SRR9220420.asm1 (Gibbons-Lab/2021_microbiome_course_data): TCA cycle
Organism: an organism or community that the file does not name
3 reactions and 3 genes.
The model file names no subsystems; reactions are grouped by the subsystem or pathway that their identifiers have in BiGG, VMH, KEGG or MetaCyc, so a group may be only a fragment of its pathway.

reaction | equation | compartment | EC | gene rule | PMID
FRD5 | Fumarate + Menaquinol 6 => Menaquinone 6 + Succinate | cytosol | 1.3.99.1 | - | -
PC: Pyruvate carboxylase | ATP + Bicarbonate + Pyruvate => ADP + H+ + Oxaloacetate + Phosphate | cytosol | 6.4.1.1 | k141_20_34 or k141_20_36 | -
PDHcr: Pyruvate dehydrogenase (dihydrolipoamide dehydrogenase) reversible | Dihydrolipoamide + NAD+ => H+ + Lipoamide + NADH | cytosol | 1.8.1.4 | k141_41_26 | -

Genes: k141_20_34, k141_20_36, k141_41_26